MCF-7 (SysBioChalmers/EnzymeConstrained_humanModels), a genome-scale metabolic model of Homo sapiens: subsystems with one or two reactions

Ascorbate and aldarate metabolism
- dehydroascorbic acid + H+ + NADPH => ascorbate + NADP+ in the cytosol. HMR_6396, encoded by GLRX2 or GLRX.
- ascorbate + 2 H+ + 2 O2- => dehydroascorbic acid + 2 H2O2 in the cytosol. HMR_8619, no gene assigned.

Transport, lysosomal
- cholesterol [cytosol] => cholesterol [lysosome]. HMR_1917, encoded by HDLBP or NPC1.
- cholesterol [lysosome] => cholesterol [cytosol]. (reversible), encoded by HDLBP or NPC1.

Transport, lysosome to ER
- cholesterol-ester pool [lysosome] => cholesterol-ester pool [endoplasmic reticulum]. HMR 3597, no gene assigned.

Beta oxidation of odd-chain fatty acids (peroxisomal)
- 10 CoA + 10 H2O + 10 NAD+ + 10 O2 + tricosanoyl-CoA => 10 acetyl-CoA + 10 H+ + 10 H2O2 + 10 NADH + propanoyl-CoA in the peroxisome. HMR 3056, no gene assigned.

Fructose and Mannose metabolism
- ATP + mannose => pmet_HMR_4490 in the cytosol. (arm), encoded by HK1 or HK2.
- fructose-2,6-bisphosphate + H2O => pmet_HMR_4706 in the cytosol. (arm), encoded by TIGAR or DLX4 or PFKFB4 or PFKFB2 or PFKFB3.

N-glycan metabolism
- H2O + PA6 => pmet_HMR_7580 in the extracellular. (arm), encoded by FUCA2 or FUCA1.

Protein degradation
- 175 ATP + glycogenin + 175 H2O => pmet_HMR_5288 in the cytosol. (arm), encoded by HACD1 or HACD2.

Fatty acid desaturation (odd-chain)
- H+ + heptadecanoyl-CoA + NADPH + O2 => pmet_HMR_2288 in the cytosol. (arm), encoded by SCD or SCD5.
- H+ + heptadecanoyl-CoA + NADPH + O2 => pmet_HMR_2289 in the cytosol. (arm), encoded by SCD or SCD5.

Lipoic acid metabolism
- ATP [cytosol] + lipoic acid [cytosol] + 1.41723e-07 prot_Q9Y234 [extracellular] => lipoyl-AMP [cytosol] + PPi [cytosol]. (No1), encoded by LIPT1.
- apoA1 [cytosol] + lipoyl-AMP [cytosol] + 1.41723e-07 prot_Q9Y234 [extracellular] => N6-(lipoyl)lysine [cytosol] + AMP [cytosol]. (No1), encoded by LIPT1.

Glycosphingolipid biosynthesis-globo series
- LacCer pool [cytosol] + UDP-galactose [cytosol] + 4444.44 prot_Q9NPC4 [extracellular] => globotriaosylceramide [cytosol] + UDP [cytosol]. (No1), encoded by A4GALT.
- globotriaosylceramide [cytosol] + H2O [cytosol] + 2.77778e-11 prot_P06280 [extracellular] => galactose [cytosol] + LacCer pool [cytosol]. (No1), encoded by GLA.

Glycosphingolipid metabolism
- glucosylceramide pool + UDP-galactose => pmet_HMR_0926 in the cytosol. (arm), encoded by GLT8D1 or B4GALT7 or PIGV or PIGB or POMGNT1 or B4GALT1 or UGGT2 or GALNT7 or B4GALT2 or PIGZ or B4GALT4 or STT3A or UGGT1 or B4GALNT3 or PIGM or OGT or B4GALT5 or B4GALT3 or B3GALNT2 or POGLUT1 or STT3B or MGAT5B or B3GNT2 or POFUT3 or QTGAL or B3GNT3 or B4GALNT4 or B3GALT5 or B3GLCT or ENSG00000189366 or POFUT4 or B3GNT9.

Keratan sulfate degradation
- H2O + keratan sulfate I => pmet_HMR_7373 in the extracellular. (arm), encoded by FUCA2 or FUCA1.

Metabolism of xenobiotics by cytochrome P450
- 4-nitrophenyl-phosphate + H2O => pmet_HMR_9569 in the extracellular. (arm), encoded by ALDH3B1 or ACP3 or ACP2 or ACP1 or PXYLP1 or ACP6.